Protein export - Burkholderia sp. JP2-270
KEGG pathway burk03060
Organism: Burkholderia sp. JP2-270 (Prokaryotes > Bacteria > Betaproteobacteria > Burkholderia)
The steps and any description are KEGG's general ones. This genome's genes are matched to them by orthology.
Class: Genetic Information Processing > Folding, sorting and degradation

The protein export is the active transport of proteins from the cytoplasm to the exterior of the cell, or to the periplasmic compartment in Gram-negative bacteria. The sec dependent pathway is the general protein export system that transports newly synthesized proteins into or across the cell membrane. The translocation channel is formed from a conserved trimeric membrane protein complex, called the Sec61/SecY complex. The twin-arginine translocation (Tat) pathway is another protein transport system that transports folded proteins in bacteria, archaea, and chloroplasts. Many Tat systems comprise three functionally different membrane proteins, TatA, TatB, and TatC, but TatA and TatE seem to have overlapping functions, with TatA having by far the more important role.

Genes:
- DM992_02280: preprotein translocase subunit SecY [K03076]
- DM992_02455: preprotein translocase subunit SecE [K03073]
- DM992_08805: preprotein translocase subunit SecG [K03075]
- secD (DM992_00395): protein translocase subunit SecD [K03072]
- DM992_00400: protein translocase subunit SecF [K03074]
- DM992_00390: preprotein translocase subunit YajC [K03210]
- DM992_03960: membrane protein insertase YidC [K03217]
- DM992_01180: preprotein translocase subunit SecA [K03070; EC 7.4.2.8]
- DM992_05600: protein-export protein SecB [K03071]
- DM992_01055: signal recognition particle protein [K03106; EC 3.6.5.4]
- ffs (DM992_11495): signal recognition particle sRNA small type [K01983]
- DM992_05835: signal recognition particle-docking protein FtsY [K03110]
- arsA (DM992_11045): arsenical pump-driving ATPase [K01551; EC 7.3.2.7, 7.3.-.-]
- arsA (DM992_14010): arsenical pump-driving ATPase [K01551; EC 7.3.2.7, 7.3.-.-]
- DM992_01940: Sec-independent protein translocase subunit TatA [K03116]
- DM992_38040: Sec-independent protein translocase subunit TatA [K03116]
- DM992_40135: Sec-independent protein translocase subunit TatA [K03116]
- tatB (DM992_01935): twin-arginine translocase subunit TatB [K03117]
- tatC (DM992_01930): twin-arginine translocase subunit TatC [K03118]
- lepB (DM992_15930): signal peptidase I [K03100; EC 3.4.21.89]
- DM992_07535: signal peptidase II [K03101; EC 3.4.23.36]
